Pathway: Benzoate degradation - Janthinobacterium sp. B9-8
KEGG pathway jab00362
Organism: Janthinobacterium sp. B9-8 (Prokaryotes > Bacteria > Betaproteobacteria > Janthinobacterium)
Derived from the reference map by orthology, which does not show that the pathway is active here.
Class: Metabolism > Xenobiotics biodegradation and metabolism

Reactions
Cyclohexane-1-carboxylate => trans-4-Hydroxycyclohexanecarboxylate. Cyclohexane-1-carboxylate + 2 Reduced ferredoxin + Oxygen + 2 H+ <=> trans-4-Hydroxycyclohexanecarboxylate + 2 Oxidized ferredoxin + H2O (R13327, EC 1.14.15.40). Catalysed by ferredoxin, 2Fe-2S: VN23_11360.
2-Hydroxymuconate <=> gamma-Oxalocrotonate (R03966, EC 5.3.2.6). Catalysed by 4-oxalocrotonate tautomerase: VN23_10975.
3-Oxoadipyl-CoA => Succinyl-CoA + Acetyl-CoA. Succinyl-CoA + Acetyl-CoA <=> CoA + 3-Oxoadipyl-CoA (R00829, EC 2.3.1.16). Catalysed by acetyl-CoA acyltransferase: VN23_08625.
3-Hydroxypimeloyl-CoA => 3-Oxopimeloyl-CoA. 3-Hydroxypimeloyl-CoA + NAD+ <=> 3-Oxopimeloyl-CoA + NADH + H+ (R05305, EC 1.1.1.35). Catalysed by 3-hydroxyacyl-CoA dehydrogenase: VN23_08630.
3-Oxopimeloyl-CoA => Glutaryl-CoA. 3-Oxopimeloyl-CoA + CoA <=> Glutaryl-CoA + Acetyl-CoA (R05586, EC 2.3.1.16). Catalysed by acetyl-CoA acyltransferase: VN23_08625.
Acetoacetyl-CoA => Acetyl-CoA. 2 Acetyl-CoA <=> CoA + Acetoacetyl-CoA (R00238, EC 2.3.1.16, 2.3.1.9). Catalysed by acetyl-CoA C-acetyltransferase: VN23_01070; acetyl-CoA acyltransferase: VN23_08625.
